Pathway: RNA polymerase - Bacillus anthracis SVA11
KEGG pathway bans03020
Organism: Bacillus anthracis SVA11 (Prokaryotes > Bacteria > Bacilli > Bacillus)
Derived from the reference map by orthology, which does not show that the pathway is active here.
Class: Genetic Information Processing > Transcription

## Genes
- BAPAT_0099: DNA-directed RNA polymerase subunit beta [K03043; EC 2.7.7.6]
- BAPAT_0100: DNA-directed RNA polymerase subunit beta [K03046; EC 2.7.7.6]
- BAPAT_0134: DNA-directed RNA polymerase subunit alpha [K03040; EC 2.7.7.6]
- BAPAT_3842: DNA-directed RNA polymerase subunit mega [K03060; EC 2.7.7.6]
- BAPAT_5353: DNA-directed RNA polymerase subunit delta [K03048]
